One subsystem of MAGs_co_8030 (ParkinsonLab/ChickenGIT_modeling), a genome-scale metabolic model of an organism or community that the file does not name: 3 reactions and 1 gene.

- 2-Oxoglutarate + Putrescine → L-Glutamate + 4-Aminobutanal in the cytosol. putrescine:2-oxoglutarate aminotransferase (EC 2.6.1.82), encoded by MAGs_co_8030_fna3_23522_22389.
- 2-Oxoglutarate + 5-Aminopentanoate ⇌ L-Glutamate + 5-Oxopentanoate in the cytosol. 5-Aminopentanoate:2-oxoglutarate aminotransferase (EC 2.6.1.48), encoded by MAGs_co_8030_fna3_23522_22389.
- 4-Aminobutanal ⇌ H2O + 1-Pyrroline in the cytosol. rxn05118 (EC 2.6.1.82), encoded by MAGs_co_8030_fna3_23522_22389.

Subsystem: L-lysine degradation X